One subsystem of Lactobacillus sp. UMNPBX15 (Tjmoutinho/Lactobacillus), a genome-scale metabolic model of Lactobacillus sp. UMNPBX15: 9 reactions and 4 genes.
The model file names no subsystems; reactions are grouped by the subsystem or pathway that their identifiers have in BiGG, VMH, KEGG or MetaCyc, so a group may be only a fragment of its pathway.

1. ATP:pantothenate 4'-phosphotransferase, EC 2.7.1.33
   ATP + PAN <=> ADP + H+ + 4-phosphopantothenate  (cytosol)
   Genes: 2042032_._3_._peg_._824 or 2042032_._3_._peg_._824

2. (R)-4'-Phosphopantothenate:L-cysteine ligase, EC 6.3.2.5
   CTP + L-Cysteine + 4-phosphopantothenate => PPi + CMP + 2 H+ + (R)-4'-Phosphopantothenoyl-L-cysteine  (cytosol)
   Genes: 2042032_._3_._peg_._74

3. ATP:pantothenate 4'-phosphotransferase, EC 2.7.1.33
   ATP + N-Pantothenoylcysteine <=> ADP + H+ + (R)-4'-Phosphopantothenoyl-L-cysteine  (cytosol)
   Genes: 2042032_._3_._peg_._824

4. N-[(R)-4'-Phosphopantothenoyl]-L-cysteine carboxy-lyase, EC 4.1.1.36
   H+ + (R)-4'-Phosphopantothenoyl-L-cysteine => CO2 + Phosphopantetheine  (cytosol)
   Genes: 2042032_._3_._peg_._74 and 2042032_._3_._peg_._74

5. ATP:pantetheine-4'-phosphate adenylyltransferase, EC 2.7.7.3
   ATP + Phosphopantetheine <=> PPi + Dephospho-CoA  (cytosol)
   Genes: 2042032_._3_._peg_._1783

6. ATP:dephospho-CoA 3'-phosphotransferase, EC 2.7.1.24
   ATP + Dephospho-CoA => ADP + CoA + H+  (cytosol)
   Genes: 2042032_._3_._peg_._1563

7. ATP:pantothenate 4'-phosphotransferase, EC 2.7.1.33, 2.7.1.34
   ATP + Pantetheine <=> ADP + H+ + Phosphopantetheine  (cytosol)
   Genes: 2042032_._3_._peg_._824

8. (R)-4'-Phosphopantothenate:L-cysteine ligase, EC 6.3.2.5, 6.3.2.51
   ATP + L-Cysteine + 4-phosphopantothenate => PPi + AMP + 2 H+ + (R)-4'-Phosphopantothenoyl-L-cysteine  (cytosol)
   Genes: 2042032_._3_._peg_._74

9. CoA:apo-[acyl-carrier-protein] pantetheinephosphotransferase, EC 2.7.8.-, 2.7.8.7
   CoA + apo-ACP => Adenosine 3-5-bisphosphate + ACP  (cytosol)

Subsystem: Pantothenate and CoA biosynthesis